IAI1 (AuReMe/MeneVal): fatty acid beta-oxidation VI (peroxisome)
Organism: an organism or community that the file does not name
4 reactions and 10 genes.

reaction | equation | compartment | EC | gene rule | PMID
ACYLCOASYN-RXN: 2,3,4-saturated fatty acyl-CoA synthetase | a 2,3,4-saturated fatty acid + CoA + ATP → AMP + a 2,3,4-saturated fatty acyl CoA + diphosphate | cytosol | - | (ECIAI1_1874) or (ECIAI1_2702) | -
ENOYL-COA-HYDRAT-RXN: enoyl-CoA hydratase-isomerase | a (2E)-2-enoyl-CoA + H2O → a 2,3,4-saturated (3S)-3-hydroxyacyl-CoA | cytosol | - | (ECIAI1_2418) or (ECIAI1_4039) or (ECIAI1_1394) or (ECIAI1_1393) | -
OHACYL-COA-DEHYDROG-RXN: putative 3-hydroxyacyl-CoA dehydrogenase | a 2,3,4-saturated (3S)-3-hydroxyacyl-CoA + NAD+ → NADH + a 2,3,4-saturated 3-oxoacyl-CoA + H+ | cytosol | - | (ECIAI1_2418) or (ECIAI1_4039) or (ECIAI1_1488) | -
KETOACYLCOATHIOL-RXN: 3-ketoacyl-CoA thiolase (thiolase I) | CoA + a 2,3,4-saturated 3-oxoacyl-CoA → a 2,3,4-saturated fatty acyl CoA + acetyl-CoA | cytosol | - | (ECIAI1_4038) or (ECIAI1_1397) or (ECIAI1_2419) | -

Genes: ECIAI1_1874, ECIAI1_2702, ECIAI1_2418, ECIAI1_4039, ECIAI1_1394, ECIAI1_1393, ECIAI1_4038, ECIAI1_1397, ECIAI1_2419, ECIAI1_1488